SRR9274966.asm1 (Gibbons-Lab/2021_microbiome_course_data): PEP-dependent transporter
Organism: an organism or community that the file does not name
3 reactions and 2 genes.
The model file names no subsystems; reactions are grouped by the subsystem or pathway that their identifiers have in BiGG, VMH, KEGG or MetaCyc, so a group may be only a fragment of its pathway.

- L-fuculose [extracellular space] + Phosphoenolpyruvate [cytosol] -> L-Fuculose 1-phosphate [cytosol] + Pyruvate [cytosol]. FUCpts, no gene assigned.
- Alpha D-glucose [extracellular space] + Phosphoenolpyruvate [cytosol] -> Alpha-D-glucose 6 phosphate [cytosol] + Pyruvate [cytosol]. GLCADpts, encoded by k141_34_16.
- Phosphoenolpyruvate [cytosol] + D-Sorbitol [extracellular space] -> Pyruvate [cytosol] + D-Sorbitol 6-phosphate [cytosol]. D-sorbitol transport via PEP:Pyr PTS, encoded by k141_64_88.

Genes: k141_34_16, k141_64_88